Pathway: Cysteine and methionine metabolism - Paenibacillus sp. E222
KEGG pathway pezz00270
Organism: Paenibacillus sp. E222 (Prokaryotes > Bacteria > Bacilli > Paenibacillus)
The steps and any description are KEGG's general ones. This genome's genes are matched to them by orthology.
Class: Metabolism > Amino acid metabolism

[Methionine salvage pathway (module M00034, complete in this genome)]
Step 1: L-Methionine => S-Adenosyl-L-methionine. Orthophosphate + Diphosphate + S-Adenosyl-L-methionine <=> ATP + L-Methionine + H2O (R00177, EC 2.5.1.6). Catalysed by S-adenosylmethionine synthetase: HW560_08660.
Step 2: S-Adenosyl-L-methionine => S-Adenosylmethioninamine. S-Adenosyl-L-methionine + H+ <=> S-Adenosylmethioninamine + CO2 (R00178, EC 4.1.1.50). Catalysed by S-adenosylmethionine decarboxylase: HW560_12090, speD (HW560_30900).
Step 3: S-Adenosylmethioninamine => 5'-Methylthioadenosine. S-Adenosylmethioninamine + Putrescine <=> 5'-Methylthioadenosine + Spermidine (R01920, EC 2.5.1.16). Catalysed by spermidine synthase: speE (HW560_04830), HW560_28330.
Step 4: 5'-Methylthioadenosine => 5-Methylthio-D-ribose. 5'-Methylthioadenosine + H2O <=> Adenine + 5-Methylthio-D-ribose (R01401, EC 3.2.2.9). Catalysed by adenosylhomocysteine nucleosidase: HW560_16080, HW560_27700.
Step 5: 5-Methylthio-D-ribose => S-Methyl-5-thio-D-ribose 1-phosphate. ATP + 5-Methylthio-D-ribose <=> ADP + S-Methyl-5-thio-D-ribose 1-phosphate (R04143, EC 2.7.1.100). Catalysed by 5-methylthioribose kinase: HW560_28815.
- Alternative to steps 4-5: 5'-Methylthioadenosine => S-Methyl-5-thio-D-ribose 1-phosphate. 5'-Methylthioadenosine + Orthophosphate <=> Adenine + S-Methyl-5-thio-D-ribose 1-phosphate (R01402, EC 2.4.2.28). Catalysed by purine-nucleoside/S-methyl-5'-thioadenosine phosphorylase / adenosine deaminase: pgeF (HW560_15330).
Step 6: S-Methyl-5-thio-D-ribose 1-phosphate <=> S-Methyl-5-thio-D-ribulose 1-phosphate (R04420, EC 5.3.1.23). Catalysed by methylthioribose-1-phosphate isomerase: mtnA (HW560_28820).
Step 7: S-Methyl-5-thio-D-ribulose 1-phosphate => 2,3-Diketo-5-methylthiopentyl-1-phosphate. S-Methyl-5-thio-D-ribulose 1-phosphate <=> 2,3-Diketo-5-methylthiopentyl-1-phosphate + H2O (R07392, EC 4.2.1.109). Catalysed by methylthioribulose-1-phosphate dehydratase: HW560_17705.
Step 8: 2,3-Diketo-5-methylthiopentyl-1-phosphate <=> 2-Hydroxy-3-keto-5-methylthiopentenyl-1-phosphate (R07393, EC 5.3.2.5). Catalysed by 2,3-diketo-5-methylthiopentyl-1-phosphate enolase: HW560_17715.
Step 9: 2-Hydroxy-3-keto-5-methylthiopentenyl-1-phosphate => 1,2-Dihydroxy-5-(methylthio)pent-1-en-3-one. 2-Hydroxy-3-keto-5-methylthiopentenyl-1-phosphate + H2O <=> 1,2-Dihydroxy-5-(methylthio)pent-1-en-3-one + Orthophosphate (R07394, EC 3.1.3.87). Catalysed by 2-hydroxy-3-keto-5-methylthiopentenyl-1-phosphate phosphatase: HW560_17710.
Step 10: 1,2-Dihydroxy-5-(methylthio)pent-1-en-3-one => 4-Methylthio-2-oxobutanoic acid. 1,2-Dihydroxy-5-(methylthio)pent-1-en-3-one + Oxygen <=> 4-Methylthio-2-oxobutanoic acid + Formate (R07364, EC 1.13.11.54). Catalysed by 1,2-dihydroxy-3-keto-5-methylthiopentene dioxygenase: HW560_18940.
Step 11: 4-Methylthio-2-oxobutanoic acid <=> L-Methionine. L-Glutamine + 4-Methylthio-2-oxobutanoic acid <=> 2-Oxoglutaramate + L-Methionine (R12507, EC 2.6.1.117). Catalysed by L-glutamine---4-(methylsulfanyl)-2-oxobutanoate aminotransferase: HW560_17735.

[Methionine biosynthesis, aspartate => homoserine => methionine (module M00017, complete in this genome)]
Step 1: L-Aspartate => 4-Phospho-L-aspartate. ATP + L-Aspartate <=> ADP + 4-Phospho-L-aspartate (R00480, EC 2.7.2.4). Catalysed by aspartate kinase: HW560_16840, dapG (HW560_26680).
Step 2: 4-Phospho-L-aspartate => L-Aspartate 4-semialdehyde. L-Aspartate 4-semialdehyde + Orthophosphate + NADP+ <=> 4-Phospho-L-aspartate + NADPH + H+ (R02291, EC 1.2.1.11). Catalysed by aspartate-semialdehyde dehydrogenase: asd (HW560_24615).
Step 3: L-Aspartate 4-semialdehyde <=> L-Homoserine. L-Homoserine + NAD+ <=> L-Aspartate 4-semialdehyde + NADH + H+ (R01773, EC 1.1.1.3). Catalysed by homoserine dehydrogenase: HW560_12245. Alternatively: L-Homoserine + NADP+ <=> L-Aspartate 4-semialdehyde + NADPH + H+ (R01775, EC 1.1.1.3). Catalysed by homoserine dehydrogenase: HW560_12245.
Step 4: L-Homoserine <=> O-Succinyl-L-homoserine. Succinyl-CoA + L-Homoserine <=> CoA + O-Succinyl-L-homoserine (R01777, EC 2.3.1.46). Catalysed by homoserine O-acetyltransferase/O-succinyltransferase: HW560_21070; homoserine O-succinyltransferase/O-acetyltransferase: metA (HW560_29155).
Step 5: O-Succinyl-L-homoserine => L-Cystathionine. O-Succinyl-L-homoserine + L-Cysteine <=> L-Cystathionine + Succinate (R03260, EC 2.5.1.48). Catalysed by cystathionine gamma-synthase: HW560_29150.
Step 6: From the product of step 3: L-Homoserine => O-Phospho-L-homoserine. ATP + L-Homoserine <=> ADP + O-Phospho-L-homoserine (R01771, EC 2.7.1.39). Catalysed by homoserine kinase: HW560_12255.
Step 7: O-Phospho-L-homoserine => L-Cystathionine. Reaction R13363. No gene is listed for this step.
Step 8: L-Cystathionine => L-Homocysteine. L-Cystathionine + H2O <=> L-Homocysteine + Ammonia + Pyruvate (R01286, EC 4.4.1.13). Catalysed by cysteine-S-conjugate beta-lyase: HW560_29145; cysteine-S-conjugate beta-lyase: HW560_15835, HW560_32720.
Step 9: L-Homocysteine => L-Methionine. 5-Methyltetrahydrofolate + L-Homocysteine <=> Tetrahydrofolate + L-Methionine (R00946, EC 2.1.1.13). Catalysed by 5-methyltetrahydrofolate--homocysteine methyltransferase: metH (HW560_18945); methionine synthase / methylenetetrahydrofolate reductase (NADH): HW560_16215. Alternatively: 5-Methyltetrahydropteroyltri-L-glutamate + L-Homocysteine <=> Tetrahydropteroyltri-L-glutamate + L-Methionine (R04405, EC 2.1.1.14). Catalysed by 5-methyltetrahydropteroyltriglutamate--homocysteine methyltransferase: metE (HW560_07810), metE (HW560_23685).

[Cysteine biosynthesis, serine => cysteine (module M00021, complete in this genome)]
Step 1: L-Serine <=> O-Acetyl-L-serine. L-Serine + Acetyl-CoA <=> O-Acetyl-L-serine + CoA (R00586, EC 2.3.1.30). Catalysed by serine O-acetyltransferase: cysE (HW560_09165).
Step 2: O-Acetyl-L-serine + Hydrogen sulfide => L-Cysteine. O-Acetyl-L-serine + Hydrogen sulfide <=> L-Cysteine + Acetate (R00897, EC 2.5.1.47). Catalysed by cysteine synthase: cysK (HW560_05045), cysK (HW560_16590), cysK (HW560_25990).

[Methionine degradation (module M00035, partly present)]
Step 1: L-Methionine => S-Adenosyl-L-methionine. Reaction R00177 (HW560_08660), as in step 1 of module M00034.
Step 2: S-Adenosyl-L-methionine => S-Adenosyl-L-homocysteine. S-Adenosyl-L-methionine + DNA cytosine <=> S-Adenosyl-L-homocysteine + 5-Methylcytosine in DNA (R04858, EC 2.1.1.37). Catalysed by DNA (cytosine-5)-methyltransferase 1: HW560_01390, HW560_01400.
Step 3: S-Adenosyl-L-homocysteine => L-Homocysteine. S-Adenosyl-L-homocysteine + H2O <=> Adenosine + L-Homocysteine (R00192, EC 3.13.2.1). Catalysed by adenosylhomocysteinase: HW560_15225, HW560_28305.
Step 4: L-Serine + L-Homocysteine => L-Cystathionine. Reaction R01290. No gene is listed for this step.

[Further reactions]
- S-Adenosyl-L-homocysteine => S-Ribosyl-L-homocysteine. S-Adenosyl-L-homocysteine + H2O <=> S-Ribosyl-L-homocysteine + Adenine (R00194, EC 3.2.2.9). Catalysed by adenosylhomocysteine nucleosidase: HW560_16080, HW560_27700.
- Methanethiol => L-Methionine. O-Acetyl-L-homoserine + Methanethiol <=> L-Methionine + Acetate (R00651, EC 2.5.1.49). Catalysed by O-acetylhomoserine (thiol)-lyase: HW560_10225.
- 5'-Methylthioadenosine => 5'-S-Methyl-5'-thioinosine. 5'-Methylthioadenosine + H2O <=> 5'-S-Methyl-5'-thioinosine + Ammonia (R09660, EC 3.5.4.31). Catalysed by 5-methylthioadenosine/S-adenosylhomocysteine deaminase: HW560_17650, HW560_22750, HW560_25090.
- 1,2-Dihydroxy-5-(methylthio)pent-1-en-3-one => 3-(Methylthio)propanoate. 1,2-Dihydroxy-5-(methylthio)pent-1-en-3-one + Oxygen <=> 3-(Methylthio)propanoate + Formate + CO (R07363, EC 1.13.11.53). Catalysed by 1,2-dihydroxy-3-keto-5-methylthiopentene dioxygenase: HW560_18940.
- L-Homocysteine => L-Methionine. S-Methyl-L-methionine + L-Homocysteine <=> 2 L-Methionine (R11063, EC 2.1.1.10). Catalysed by homocysteine S-methyltransferase: mmuM (HW560_09700).
- S-Inosyl-L-homocysteine => S-Adenosyl-L-homocysteine. S-Adenosyl-L-homocysteine + H2O <=> S-Inosyl-L-homocysteine + Ammonia (R00193, EC 3.5.4.28). Catalysed by 5-methylthioadenosine/S-adenosylhomocysteine deaminase: HW560_17650, HW560_22750, HW560_25090.
- L-Homoserine => O-Acetyl-L-homoserine. Acetyl-CoA + L-Homoserine <=> CoA + O-Acetyl-L-homoserine (R01776, EC 2.3.1.31). Catalysed by homoserine O-acetyltransferase/O-succinyltransferase: HW560_21070; homoserine O-succinyltransferase/O-acetyltransferase: metA.
- O-Acetyl-L-homoserine => L-Homocysteine. O-Acetyl-L-homoserine + Hydrogen sulfide <=> L-Homocysteine + Acetate (R01287, EC 2.5.1.49). Catalysed by O-acetylhomoserine (thiol)-lyase: HW560_10225.
- O-Acetyl-L-homoserine => L-Homocysteine. O-Acetyl-L-homoserine + Thiosulfate + Thioredoxin + H+ <=> L-Homocysteine + Sulfite + Thioredoxin disulfide + Acetate (R02026). Catalysed by cystathionine gamma-synthase: HW560_29150; O-acetylhomoserine (thiol)-lyase: HW560_10225.
- O-Acetyl-L-homoserine => L-Cystathionine. O-Acetyl-L-homoserine + L-Cysteine <=> L-Cystathionine + Acetate (R03217, EC 2.5.1.48). Catalysed by cystathionine gamma-synthase: HW560_29150.
- O-Succinyl-L-homoserine => 2-Oxobutanoate. O-Succinyl-L-homoserine + H2O <=> 2-Oxobutanoate + Succinate + Ammonia (R00999, EC 2.5.1.48). Catalysed by cystathionine gamma-synthase: HW560_29150.
- 2-Oxobutanoate <=> (S)-2-Aminobutanoate. (S)-2-Aminobutanoate + 2-Oxoglutarate <=> 2-Oxobutanoate + L-Glutamate (R10991, EC 2.6.1.42). Catalysed by branched-chain amino acid aminotransferase: ilvE (HW560_12265), HW560_20495.
- O-Succinyl-L-homoserine => L-Homocysteine. O-Succinyl-L-homoserine + Hydrogen sulfide <=> L-Homocysteine + Succinate (R01288, EC 2.5.1.48). Catalysed by cystathionine gamma-synthase: HW560_29150.
- L-Cysteine <=> Pyruvate. L-Cysteine + H2O <=> Hydrogen sulfide + Pyruvate + Ammonia (R00782, EC 4.4.1.13). Catalysed by cysteine-S-conjugate beta-lyase: HW560_29145; cysteine-S-conjugate beta-lyase: HW560_15835, HW560_32720.
- Mercaptopyruvate => 3-Mercaptolactate. 3-Mercaptolactate + NAD+ <=> Mercaptopyruvate + NADH + H+ (R03104, EC 1.1.1.27). Catalysed by L-lactate dehydrogenase: HW560_02880, HW560_22955.
- Mercaptopyruvate => Pyruvate. Mercaptopyruvate + Thioredoxin <=> Hydrogen sulfide + Pyruvate + Thioredoxin disulfide (R03105, EC 2.8.1.2). Catalysed by thiosulfate/3-mercaptopyruvate sulfurtransferase: HW560_14275.
- L-Cysteine <=> D-Cysteine (R00903, EC 5.1.1.10). Catalysed by amino-acid racemase: HW560_00705.
- L-Cystine => Thiocysteine. L-Cystine + H2O <=> Pyruvate + Ammonia + Thiocysteine (R02408, EC 4.4.1.13). Catalysed by cysteine-S-conjugate beta-lyase: HW560_29145; cysteine-S-conjugate beta-lyase: HW560_15835, HW560_32720.
- L-Serine => Dehydroalanine. L-Serine <=> Dehydroalanine + H2O (R00590, EC 4.3.1.17). Catalysed by L-serine dehydratase: sdaAA (HW560_02920), sdaAB (HW560_02925), sdaAA (HW560_13135), sdaAB (HW560_13140).
- O-Phospho-L-serine <=> 3-Phosphonooxypyruvate. O-Phospho-L-serine + 2-Oxoglutarate <=> 3-Phosphonooxypyruvate + L-Glutamate (R04173, EC 2.6.1.52). Catalysed by phosphoserine aminotransferase: serC (HW560_29040).
- 3-Phosphonooxypyruvate <=> 3-Phospho-D-glycerate. 3-Phospho-D-glycerate + NAD+ <=> 3-Phosphonooxypyruvate + NADH + H+ (R01513, EC 1.1.1.95). Catalysed by D-3-phosphoglycerate dehydrogenase / 2-oxoglutarate reductase: HW560_17265.
- O-Phospho-L-serine => L-Cysteine. O-Phospho-L-serine + Hydrogen sulfide <=> L-Cysteine + Orthophosphate (R07274, EC 2.5.1.47). Catalysed by cysteine synthase: cysK.
- L-Methionine S-oxide => L-Methionine. L-Methionine + Thioredoxin disulfide + H2O <=> L-Methionine S-oxide + Thioredoxin (R02025, EC 1.8.4.14). Catalysed by L-methionine (R)-S-oxide reductase: HW560_02155.
- (2R)-3-Sulfolactate <=> 3-Sulfopyruvate. (2R)-3-Sulfolactate + NAD+ <=> 3-Sulfopyruvate + NADH + H+ (R07136, EC 1.1.1.37). Catalysed by malate dehydrogenase: mdh (HW560_28575).

[Modules complete in this genome]
- Cysteine biosynthesis, serine => cysteine (M00021)
- Methionine salvage pathway (M00034)
- Methionine biosynthesis, aspartate => homoserine => methionine (M00017)
